acAMD-2_SEED_model (celawson87/reverseEcology): Amino sugar and nucleotide sugar metabolism
Organism: an organism or community that the file does not name
6 reactions and 5 genes.
The model file names no subsystems; reactions are grouped by the subsystem or pathway that their identifiers have in BiGG, VMH, KEGG or MetaCyc, so a group may be only a fragment of its pathway.

- D-Glucosamine1-phosphate + Acetyl-CoA → H+ + N-Acetyl-D-glucosamine1-phosphate + CoA in the cytosol_0. Acetyl-CoA:D-glucosamine-1-phosphate N-acetyltransferase (EC 2.3.1.4), encoded by acAMD-2_CDS_408 and acAMD-2_CDS_408.
- N-Acetyl-D-glucosamine1-phosphate + UTP ⇌ PPi + UDP-N-acetylglucosamine in the cytosol_0. UTP:N-acetyl-alpha-D-glucosamine-1-phosphate uridylyltransferase (EC 2.7.7.23), encoded by acAMD-2_CDS_408 and acAMD-2_CDS_408.
- Phosphoenolpyruvate + UDP-N-acetylglucosamine ⇌ UDP-N-acetylglucosamine enolpyruvate + H+ + Phosphate in the cytosol_0. Phosphoenolpyruvate:UDP-N-acetyl-D-glucosamine (EC 2.5.1.7), encoded by acAMD-2_CDS_893.
- UDP-MurNAc + NADP ⇌ UDP-N-acetylglucosamine enolpyruvate + H+ + NADPH in the cytosol_0. UDP-N-acetylmuramate:NADP+ oxidoreductase (EC 1.1.1.158), encoded by acAMD-2_CDS_393.
- UDP-N-acetylglucosamine ⇌ UDP-N-acetyl-D-galactosamine in the cytosol_0. UDP-N-acetyl-D-glucosamine 4-epimerase (EC 5.1.3.7), encoded by acAMD-2_CDS_616.
- D-Glucosamine1-phosphate ⇌ D-Glucosamine phosphate in the cytosol_0. D-Glucosamine 1-phosphate 1,6-phosphomutase (EC 5.4.2.2), encoded by acAMD-2_CDS_691.